One subsystem of Path2Models BMID000000141032, a genome-scale metabolic model of Ralstonia solanacearum (strain GMI1000): 14 reactions and 18 genes.
The model assigns no subsystems; reactions are grouped by the KEGG pathway of their KEGG reaction, so a group may be only a fragment of its pathway. Arrows are two-way because the pipeline did not curate directions.

reaction | equation | compartment | EC | gene rule | PMID
alpha-D-Glucose 1-phosphate 1,6-phosphomutase | alpha-D-glucose 6-phosphate(2-) ⇌ alpha-D-glucose 1-phosphate(2-) | intracellular | 5.4.2.10, 5.4.2.2, 5.4.2.5, 5.4.2.6, 5.4.2.8 | RSc0691 | -
UTP:alpha-D-glucose-1-phosphate uridylyltransferase | H(+) + diphosphate(3-) + UDP-D-glucose(2-) ⇌ H(+) + UTP (3-) + alpha-D-glucose 1-phosphate(2-) | intracellular | 2.7.7.9 | RSc2237 or RSp0006 or MetaCyc_GCVU_3509_MONOMER or MetaCyc_GCVU_2277_MONOMER | -
ATP:alpha-D-glucose 6-phosphotransferase | H(+) + alpha-D-glucose 6-phosphate(2-) + ADP ⇌ ATP + alpha-D-glucose | intracellular | 2.7.1.1, 2.7.1.2 | RSp1557 | -
alpha-D-Glucose 6-phosphate phosphohydrolase | H2O + alpha-D-glucose 6-phosphate(2-) ⇌ phosphate + alpha-D-glucose | intracellular | 3.1.3.9 | RSp1557 | -
D-tagatose 1,6-bisphosphate D-glyceraldehyde-3-phosphate-lyase (glycerone-phosphate-forming) | D-tagatose 1,6-bisphosphate ⇌ D-glyceraldehyde 3-phosphate + glycerone phosphate | intracellular | 4.1.2.40 | RSc2145 | -
2-dehydro-3-deoxy-D-galactonate-6-phosphate D-glyceraldehyde-3-phosphate-lyase (pyruvate-forming) | pyruvate + D-glyceraldehyde 3-phosphate ⇌ 6-phosphonato-2-dehydro-3-deoxy-D-galactate(3-) | intracellular | 4.1.2.21 | RSc2752 or MetaCyc_GCVU_2794_MONOMER | -
ATP:2-dehydro-3-deoxy-galactonokinase | H(+) + ADP + 6-phosphonato-2-dehydro-3-deoxy-D-galactate(3-) ⇌ 2-dehydro-3-deoxy-D-galactonate + ATP | intracellular | 2.7.1.58 | RSc2759 or MetaCyc_GCVU_2801_MONOMER | -
D-Galactonate hydro-lyase | D-galactonate ⇌ 2-dehydro-3-deoxy-D-galactonate + H2O | intracellular | 4.2.1.6 | RSc2751 or MetaCyc_GCVU_2793_MONOMER | -
Stachyose fructohydrolase | stachyose + H2O ⇌ beta-D-fructofuranose + manninotriose | intracellular | 3.2.1.26 | RSp1284 | -
sucrose glucohydrolase | sucrose + H2O ⇌ beta-D-fructofuranose + D-glucopyranose | intracellular | 3.2.1.10, 3.2.1.20, 3.2.1.26, 3.2.1.48 | RSc1081 | -
Raffinose fructohydrolase | H2O + raffinose ⇌ melibiose + beta-D-fructofuranose | intracellular | 3.2.1.26 | RSp1284 | -
UDP-glucose 4-epimerase | UDP-D-glucose(2-) ⇌ UDP-alpha-D-galactose | intracellular | 5.1.3.2 | RSp1101 or MetaCyc_GCVU_4610_MONOMER | -
UDP-D-galactopyranose furanomutase | UDP-alpha-D-galactose ⇌ UDP-alpha-D-galactofuranose | intracellular | 5.4.99.9 | - | -
ATP:D-tagatose-6-phosphate 1-phosphotransferase | H(+) + D-tagatose 1,6-bisphosphate + ADP ⇌ ATP + D-tagatofuranose 6-phosphate(2-) | intracellular | 2.7.1.11, 2.7.1.144, 2.7.1.145, 2.7.1.56 | MetaCyc_GCVU_2182_MONOMER | -

Genes: RSc0691, RSp1557, RSc2237, RSp0006, MetaCyc_GCVU_3509_MONOMER, MetaCyc_GCVU_2277_MONOMER, RSc2145, RSc2752, MetaCyc_GCVU_2794_MONOMER, RSp1284, RSc1081, RSp1101, MetaCyc_GCVU_4610_MONOMER, RSc2759, MetaCyc_GCVU_2801_MONOMER, RSc2751, MetaCyc_GCVU_2793_MONOMER, MetaCyc_GCVU_2182_MONOMER

Subsystem: Galactose metabolism